One subsystem of B_dorei (behzadk/ParaGEM), a genome-scale metabolic model of an organism or community that the file does not name: 82 reactions and 10 genes.
The model file names no subsystems; reactions are grouped by the subsystem or pathway that their identifiers have in BiGG, VMH, KEGG or MetaCyc, so a group may be only a fragment of its pathway.

reaction | equation | compartment | EC | gene rule | PMID
2-acyl-glycerophospho-ethanolamine acyltransferase (n-C18:0) | 2-Acyl-sn-glycero-3-phosphoethanolamine (n-C18:0) + ATP + Octadecanoate (n-C18:0) → AMP + Phosphatidylethanolamine (dioctadecanoyl, n-C18:0) + Diphosphate | cytosol | 2.3.1.40 | EEB24548_1 | -
2-acyl-glycerophospho-glycerol acyltransferase (n-C18:0) | 2-Acyl-sn-glycero-3-phosphoglycerol (n-C18:0) + ATP + Octadecanoate (n-C18:0) → AMP + Phosphatidylglycerol (dioctadecanoyl, n-C18:0) + Diphosphate | cytosol | - | EEB24548_1 | -
Aldose reductase (acetol) | Acetol + H+ + NADH → (R)-Propane-1,2-diol + NAD+ | cytosol | - | - | -
Diacylglycerol kinase (n-C14:1) | 1,2-Diacyl-sn-glycerol (ditetradec-7-enoyl, n-C14:1) + ATP → ADP + H+ + 1,2-ditetradec-7-enoyl-sn-glycerol 3-phosphate | cytosol | - | - | -
CDP-diacylglycerol synthetase (n-C14:1) | CTP + H+ + 1,2-ditetradec-7-enoyl-sn-glycerol 3-phosphate → CDP-1,2-ditetradec-7-enoylglycerol + Diphosphate | cytosol | 2.7.7.41 | EEB24454_1 | -
CDP-Diacylglycerol pyrophostatase (n-C14:1) | CDP-1,2-ditetradec-7-enoylglycerol + H2O → CMP + 2 H+ + 1,2-ditetradec-7-enoyl-sn-glycerol 3-phosphate | cytosol | 3.6.1.26 | - | -
Phosphatidylglycerol synthase (n-C14:1) | CDP-1,2-ditetradec-7-enoylglycerol + Glycerol 3-phosphate → CMP + H+ + Phosphatidylglycerophosphate (ditetradec-7-enoyl, n-C14:1) | cytosol | - | - | -
Diacylglycerol kinase (n-C18:1) | 1,2-Diacyl-sn-glycerol (dioctadec-11-enoyl, n-C18:1) + ATP → ADP + H+ + 1,2-dioctadec-11-enoyl-sn-glycerol 3-phosphate | cytosol | - | - | -
CDP-diacylglycerol synthetase (n-C18:1) | CTP + H+ + 1,2-dioctadec-11-enoyl-sn-glycerol 3-phosphate → CDP-1,2-dioctadec-11-enoylglycerol + Diphosphate | cytosol | 2.7.7.41 | EEB24454_1 or EEB26839_1 | -
Phosphatidylserine syntase (n-C18:1) | CDP-1,2-dioctadec-11-enoylglycerol + L-Serine → CMP + H+ + Phosphatidylserine (dioctadec-11-enoyl, n-C18:1) | cytosol | 2.7.8.8 | EEB24361_1 | -
Phosphatidylserine decarboxylase (n-C18:1) | H+ + Phosphatidylserine (dioctadec-11-enoyl, n-C18:1) → CO2 + Phosphatidylethanolamine (dioctadec-11-enoyl, n-C18:1) | cytosol | 4.1.1.65 | EEB24360_1 | -
Lysophospholipase L2 (2-acylglycerophosphotidate, n-C14:1) | 2-tetradec-7-enoyl-sn-glycerol 3-phosphate + H2O → Glycerol 3-phosphate + 2 H+ + Tetradecenoate (n-C14:1) | cytosol | 3.1.1.5 | - | -
Glycerol-3-phosphate acyltransferase (C12:0) | Dodecanoyl-ACP (n-C12:0ACP) + Glycerol 3-phosphate → 1-dodecanoyl-sn-glycerol 3-phosphate + Acyl carrier protein | cytosol | 2.3.1.15 | - | -
1-tetradecanoyl-sn-glycerol 3-phosphate O-acyltransferase (n-C12:0) | 1-dodecanoyl-sn-glycerol 3-phosphate + Dodecanoyl-ACP (n-C12:0ACP) → Acyl carrier protein + 1,2-didodecanoyl-sn-glycerol 3-phosphate | cytosol | 2.3.1.51 | EEB24122_1 | -
CDP-diacylglycerol synthetase (n-C12:0) | CTP + H+ + 1,2-didodecanoyl-sn-glycerol 3-phosphate → CDP-1,2-didodecanoylglycerol + Diphosphate | cytosol | 2.7.7.41 | EEB24454_1 or EEB26839_1 | -
Phosphatidylserine syntase (n-C12:0) | CDP-1,2-didodecanoylglycerol + L-Serine → CMP + H+ + Phosphatidylserine (didodecanoyl, n-C12:0) | cytosol | 2.7.8.8 | EEB24361_1 | -
Phosphatidylserine decarboxylase (n-C12:0) | H+ + Phosphatidylserine (didodecanoyl, n-C12:0) → CO2 + Phosphatidylethanolamine (didodecanoyl, n-C12:0) | cytosol | 4.1.1.65 | EEB24360_1 | -
Glycerol-3-phosphate acyltransferase (C14:0) | Glycerol 3-phosphate + Myristoyl-ACP (n-C14:0ACP) → 1-tetradecanoyl-sn-glycerol 3-phosphate + Acyl carrier protein | cytosol | 2.3.1.15 | - | -
1-tetradecanoyl-sn-glycerol 3-phosphate O-acyltransferase (n-C14:0) | 1-tetradecanoyl-sn-glycerol 3-phosphate + Myristoyl-ACP (n-C14:0ACP) → Acyl carrier protein + 1,2-ditetradecanoyl-sn-glycerol 3-phosphate | cytosol | 2.3.1.51 | EEB24122_1 | -
CDP-diacylglycerol synthetase (n-C14:0) | CTP + H+ + 1,2-ditetradecanoyl-sn-glycerol 3-phosphate → CDP-1,2-ditetradecanoylglycerol + Diphosphate | cytosol | 2.7.7.41 | EEB24454_1 or EEB26839_1 | -
Phosphatidylserine syntase (n-C14:0) | CDP-1,2-ditetradecanoylglycerol + L-Serine → CMP + H+ + Phosphatidylserine (ditetradecanoyl, n-C14:0) | cytosol | - | EEB24361_1 | -
Phosphatidylserine decarboxylase (n-C14:0) | H+ + Phosphatidylserine (ditetradecanoyl, n-C14:0) → CO2 + Phosphatidylethanolamine (ditetradecanoyl, n-C14:0) | cytosol | - | EEB24360_1 | -
Glycerol-3-phosphate acyltransferase (C14:1) | Glycerol 3-phosphate + Cis-tetradec-7-enoyl-[acyl-carrier protein] (n-C14:1) → 1-tetradec-7-enoyl-sn-glycerol 3-phosphate + Acyl carrier protein | cytosol | 2.3.1.15 | - | -
1-tetradec-7-enoyl-sn-glycerol 3-phosphate O-acyltransferase (n-C14:1) | 1-tetradec-7-enoyl-sn-glycerol 3-phosphate + Cis-tetradec-7-enoyl-[acyl-carrier protein] (n-C14:1) → Acyl carrier protein + 1,2-ditetradec-7-enoyl-sn-glycerol 3-phosphate | cytosol | 2.3.1.51 | EEB24122_1 | -
Glycerol-3-phosphate acyltransferase (C16:0) | Glycerol 3-phosphate + Palmitoyl-ACP (n-C16:0ACP) → 1-hexadecanoyl-sn-glycerol 3-phosphate + Acyl carrier protein | cytosol | 2.3.1.15 | - | -
1-hexadecanoyl-sn-glycerol 3-phosphate O-acyltransferase (n-C16:0) | 1-hexadecanoyl-sn-glycerol 3-phosphate + Palmitoyl-ACP (n-C16:0ACP) → Acyl carrier protein + 1,2-dihexadecanoyl-sn-glycerol 3-phosphate | cytosol | 2.3.1.51 | EEB24122_1 | -
CDP-diacylglycerol synthetase (n-C16:0) | CTP + H+ + 1,2-dihexadecanoyl-sn-glycerol 3-phosphate → CDP-1,2-dihexadecanoylglycerol + Diphosphate | cytosol | 2.7.7.41 | EEB24454_1 or EEB26839_1 | -
Phosphatidylglycerol synthase (n-C16:0) | CDP-1,2-dihexadecanoylglycerol + Glycerol 3-phosphate → CMP + H+ + Phosphatidylglycerophosphate (dihexadecanoyl, n-C16:0) | cytosol | 2.7.8.5 | - | -
Phosphatidylserine syntase (n-C16:0) | CDP-1,2-dihexadecanoylglycerol + L-Serine → CMP + H+ + Phosphatidylserine (dihexadecanoyl, n-C16:0) | cytosol | 2.7.8.8 | EEB24361_1 | -
Phosphatidylserine decarboxylase (n-C16:0) | H+ + Phosphatidylserine (dihexadecanoyl, n-C16:0) → CO2 + Phosphatidylethanolamine (dihexadecanoyl, n-C16:0) | cytosol | 4.1.1.65 | EEB24360_1 | -
Glycerol-3-phosphate acyltransferase (C16:1) | Glycerol 3-phosphate + Cis-hexadec-9-enoyl-[acyl-carrier protein] (n-C16:1) → 1-hexadec-9-enoyl-sn-glycerol 3-phosphate + Acyl carrier protein | cytosol | 2.3.1.15 | - | -
1-hexadec-7-enoyl-sn-glycerol 3-phosphate O-acyltransferase (n-C16:1) | 1-hexadec-9-enoyl-sn-glycerol 3-phosphate + Cis-hexadec-9-enoyl-[acyl-carrier protein] (n-C16:1) → Acyl carrier protein + 1,2-dihexadec-9-enoyl-sn-glycerol 3-phosphate | cytosol | 2.3.1.51 | EEB24122_1 | -
CDP-diacylglycerol synthetase (n-C16:1) | CTP + H+ + 1,2-dihexadec-9-enoyl-sn-glycerol 3-phosphate → CDP-1,2-dihexadec-9-enoylglycerol + Diphosphate | cytosol | 2.7.7.41 | EEB24454_1 or EEB26839_1 | -
Phosphatidylserine syntase (n-C16:1) | CDP-1,2-dihexadec-9-enoylglycerol + L-Serine → CMP + H+ + Phosphatidylserine (dihexadec-9-enoyl, n-C16:1) | cytosol | 2.7.8.8 | EEB24361_1 | -
Phosphatidylserine decarboxylase (n-C16:1) | H+ + Phosphatidylserine (dihexadec-9-enoyl, n-C16:1) → CO2 + Phosphatidylethanolamine (dihexadec-9enoyl, n-C16:1) | cytosol | 4.1.1.65 | EEB24360_1 | -
Glycerol-3-phosphate acyltransferase (C18:0) | Glycerol 3-phosphate + Octadecanoyl-ACP (n-C18:0ACP) → 1-octadecanoyl-sn-glycerol 3-phosphate + Acyl carrier protein | cytosol | 2.3.1.15 | - | -
1-octadecanoyl-sn-glycerol 3-phosphate O-acyltransferase (n-C18:0) | 1-octadecanoyl-sn-glycerol 3-phosphate + Octadecanoyl-ACP (n-C18:0ACP) → Acyl carrier protein + 1,2-dioctadecanoyl-sn-glycerol 3-phosphate | cytosol | 2.3.1.51 | EEB24122_1 | -
CDP-diacylglycerol synthetase (n-C18:0) | CTP + H+ + 1,2-dioctadecanoyl-sn-glycerol 3-phosphate → CDP-1,2-dioctadecanoylglycerol + Diphosphate | cytosol | 2.7.7.41 | EEB24454_1 or EEB26839_1 | -
Phosphatidylserine syntase (n-C18:0) | CDP-1,2-dioctadecanoylglycerol + L-Serine → CMP + H+ + Phosphatidylserine (dioctadecanoyl, n-C18:0) | cytosol | 2.7.8.8 | EEB24361_1 | -
Phosphatidylserine decarboxylase (n-C18:0) | H+ + Phosphatidylserine (dioctadecanoyl, n-C18:0) → CO2 + Phosphatidylethanolamine (dioctadecanoyl, n-C18:0) | cytosol | 4.1.1.65 | EEB24360_1 | -
Glycerol-3-phosphate acyltransferase (C18:1) | Glycerol 3-phosphate + Cis-octadec-11-enoyl-[acyl-carrier protein] (n-C18:1) → 1-octadec-11-enoyl-sn-glycerol 3-phosphate + Acyl carrier protein | cytosol | 2.3.1.15 | - | -
1-octadec-7-enoyl-sn-glycerol 3-phosphate O-acyltransferase (n-C18:1) | 1-octadec-11-enoyl-sn-glycerol 3-phosphate + Cis-octadec-11-enoyl-[acyl-carrier protein] (n-C18:1) → Acyl carrier protein + 1,2-dioctadec-11-enoyl-sn-glycerol 3-phosphate | cytosol | 2.3.1.51 | EEB24122_1 | -
Glycerol-3-phosphate dehydrogenase (NAD) | Glycerol 3-phosphate + NAD+ ⇌ Dihydroxyacetone phosphate + H+ + NADH | cytosol | 1.1.1.94 | EEB27017_1 | -
2-acyl-glycerophospho-ethanolamine acyltransferase (n-C14:1) | 2-Acyl-sn-glycero-3-phosphoethanolamine (n-C14:1) + ATP + Tetradecenoate (n-C14:1) → AMP + Phosphatidylethanolamine (ditetradec-7-enoyl, n-C14:1) + Diphosphate | cytosol | - | EEB24548_1 | -
2-acyl-glycerophospho-glycerol acyltransferase (n-C14:1) | 2-Acyl-sn-glycero-3-phosphoglycerol (n-C14:1) + ATP + Tetradecenoate (n-C14:1) → AMP + Phosphatidylglycerol (ditetradec-7-enoyl, n-C14:1) + Diphosphate | cytosol | - | EEB24548_1 | -
Lysophospholipase L2 (2-acylglycerophosphotidate, n-C16:1) | 2-hexadec-9-enoyl-sn-glycerol 3-phosphate + H2O → Glycerol 3-phosphate + 2 H+ + Hexadecenoate (n-C16:1) | cytosol | - | - | -
2-acyl-glycerophospho-glycerol acyltransferase (n-C16:1) | 2-Acyl-sn-glycero-3-phosphoglycerol (n-C16:1) + ATP + Hexadecenoate (n-C16:1) → AMP + Phosphatidylglycerol (dihexadec-9-enoyl, n-C16:1) + Diphosphate | cytosol | - | EEB24548_1 | -
Lysophospholipase L2 (2-acylglycerophosphoethanolamine, n-C12:0) | 2-Acyl-sn-glycero-3-phosphoethanolamine (n-C12:0) + H2O → Dodecanoate (n-C12:0) + Sn-Glycero-3-phosphoethanolamine + H+ | cytosol | - | - | -
2-acyl-glycerophospho-ethanolamine acyltransferase (n-C12:0) | 2-Acyl-sn-glycero-3-phosphoethanolamine (n-C12:0) + ATP + Dodecanoate (n-C12:0) → AMP + Phosphatidylethanolamine (didodecanoyl, n-C12:0) + Diphosphate | cytosol | - | EEB24548_1 | -
2-acyl-glycerophospho-glycerol acyltransferase (n-C12:0) | 2-Acyl-sn-glycero-3-phosphoglycerol (n-C12:0) + ATP + Dodecanoate (n-C12:0) → AMP + Phosphatidylglycerol (didodecanoyl, n-C12:0) + Diphosphate | cytosol | - | EEB24548_1 | -
Glycerophosphodiester phosphodiesterase (Glycerophosphoethanolamine) | Sn-Glycero-3-phosphoethanolamine + H2O → Ethanolamine + Glycerol 3-phosphate + H+ | cytosol | 3.1.4.46 | EEB22641_1 or EEB22853_1 or EEB25467_1 | -
Lysophospholipase L2 (2-acylglycerophosphoethanolamine, n-C14:0) | 2-Acyl-sn-glycero-3-phosphoethanolamine (n-C14:0) + H2O → Sn-Glycero-3-phosphoethanolamine + H+ + Tetradecanoate (n-C14:0) | cytosol | - | - | -
2-acyl-glycerophospho-ethanolamine acyltransferase (n-C14:0) | 2-Acyl-sn-glycero-3-phosphoethanolamine (n-C14:0) + ATP + Tetradecanoate (n-C14:0) → AMP + Phosphatidylethanolamine (ditetradecanoyl, n-C14:0) + Diphosphate | cytosol | - | EEB24548_1 | -
2-acyl-glycerophospho-glycerol acyltransferase (n-C14:0) | 2-Acyl-sn-glycero-3-phosphoglycerol (n-C14:0) + ATP + Tetradecanoate (n-C14:0) → AMP + Phosphatidylglycerol (ditetradecanoyl, n-C14:0) + Diphosphate | cytosol | - | EEB24548_1 | -
Lysophospholipase L2 (2-acylglycerophosphoethanolamine, n-C18:1) | 2-Acyl-sn-glycero-3-phosphoethanolamine (n-C18:1) + H2O → Sn-Glycero-3-phosphoethanolamine + H+ + Octadecenoate (n-C18:1) | cytosol | - | - | -
2-acyl-glycerophospho-ethanolamine acyltransferase (n-C18:1) | 2-Acyl-sn-glycero-3-phosphoethanolamine (n-C18:1) + ATP + Octadecenoate (n-C18:1) → AMP + Phosphatidylethanolamine (dioctadec-11-enoyl, n-C18:1) + Diphosphate | cytosol | - | EEB24548_1 | -
2-acyl-glycerophospho-glycerol acyltransferase (n-C18:1) | 2-Acyl-sn-glycero-3-phosphoglycerol (n-C18:1) + ATP + Octadecenoate (n-C18:1) → AMP + Phosphatidylglycerol (dioctadec-11-enoyl, n-C18:1) + Diphosphate | cytosol | - | EEB24548_1 | -
Lysophospholipase L2 (2-acylglycerophosphoglycerol, n-C14:1) | 2-Acyl-sn-glycero-3-phosphoglycerol (n-C14:1) + H2O → Glycerophosphoglycerol + H+ + Tetradecenoate (n-C14:1) | cytosol | - | - | -
Glycerophosphodiester phosphodiesterase (Glycerophosphoglycerol) | Glycerophosphoglycerol + H2O → Glycerol + Glycerol 3-phosphate + H+ | cytosol | 3.1.4.46 | EEB22641_1 or EEB22853_1 or EEB25467_1 | -
Lysophospholipase L2 (2-acylglycerophosphoglycerol, n-C16:0) | 2-Acyl-sn-glycero-3-phosphoglycerol (n-C16:0) + H2O → Glycerophosphoglycerol + H+ + Hexadecanoate (n-C16:0) | cytosol | - | - | -
2-acyl-glycerophospho-ethanolamine acyltransferase (n-C16:0) | 2-Acyl-sn-glycero-3-phosphoethanolamine (n-C16:0) + ATP + Hexadecanoate (n-C16:0) → AMP + Phosphatidylethanolamine (dihexadecanoyl, n-C16:0) + Diphosphate | cytosol | 2.3.1.40 | EEB24548_1 | -
2-acyl-glycerophospho-glycerol acyltransferase (n-C16:0) | 2-Acyl-sn-glycero-3-phosphoglycerol (n-C16:0) + ATP + Hexadecanoate (n-C16:0) → AMP + Phosphatidylglycerol (dihexadecanoyl, n-C16:0) + Diphosphate | cytosol | - | EEB24548_1 | -
Phosphatidate phosphatase (periplasmic, n-C14:1) | H2O + 1,2-ditetradec-7-enoyl-sn-glycerol 3-phosphate → 1,2-Diacyl-sn-glycerol (ditetradec-7-enoyl, n-C14:1) + Phosphate | periplasm | - | - | -
Phosphatidate phosphatase (periplasmic, n-C18:1) | H2O + 1,2-dioctadec-11-enoyl-sn-glycerol 3-phosphate → 1,2-Diacyl-sn-glycerol (dioctadec-11-enoyl, n-C18:1) + Phosphate | periplasm | - | - | -
Phosphatidylglycerol phosphate phosphatase (periplasm, n-C14:1) | H2O + Phosphatidylglycerophosphate (ditetradec-7-enoyl, n-C14:1) → Phosphatidylglycerol (ditetradec-7-enoyl, n-C14:1) + Phosphate | periplasm | - | - | -
Phospholipase A1 (phosphatidylglycerol, n-C14:1) (periplasm) | H2O + Phosphatidylglycerol (ditetradec-7-enoyl, n-C14:1) → 2-Acyl-sn-glycero-3-phosphoglycerol (n-C14:1) + H+ + Tetradecenoate (n-C14:1) | periplasm | - | - | -
Phosphatidylglycerol phosphate phosphatase (periplasm, n-C16:0) | H2O + Phosphatidylglycerophosphate (dihexadecanoyl, n-C16:0) → Phosphatidylglycerol (dihexadecanoyl, n-C16:0) + Phosphate | periplasm | 3.1.3.27 | - | -
Phospholipase A1 (phosphatidylglycerol, n-C16:0) (periplasm) | H2O + Phosphatidylglycerol (dihexadecanoyl, n-C16:0) → 2-Acyl-sn-glycero-3-phosphoglycerol (n-C16:0) + H+ + Hexadecanoate (n-C16:0) | periplasm | - | - | -
Phospholipase A1 (phosphatidate, n-C14:1) (periplasm) | H2O + 1,2-ditetradec-7-enoyl-sn-glycerol 3-phosphate → 2-tetradec-7-enoyl-sn-glycerol 3-phosphate + Tetradecenoate (n-C14:1) | periplasm | 3.1.1.32 | - | -
Phospholipase A1 (phosphatidate, n-C16:1) (periplasm) | H2O + 1,2-dihexadec-9-enoyl-sn-glycerol 3-phosphate → 2-hexadec-9-enoyl-sn-glycerol 3-phosphate + Hexadecenoate (n-C16:1) | periplasm | - | - | -
Phospholipase A1 (phosphatidylethanolamine, n-C12:0) (periplasm) | H2O + Phosphatidylethanolamine (didodecanoyl, n-C12:0) → 2-Acyl-sn-glycero-3-phosphoethanolamine (n-C12:0) + Dodecanoate (n-C12:0) + H+ | periplasm | - | - | -
Phospholipase A1 (phosphatidylethanolamine, n-C14:0) (periplasm) | H2O + Phosphatidylethanolamine (ditetradecanoyl, n-C14:0) → 2-Acyl-sn-glycero-3-phosphoethanolamine (n-C14:0) + H+ + Tetradecanoate (n-C14:0) | periplasm | - | - | -
Phospholipase A1 (phosphatidylethanolamine, n-C14:1) (periplasm) | H2O + Phosphatidylethanolamine (ditetradec-7-enoyl, n-C14:1) → 2-Acyl-sn-glycero-3-phosphoethanolamine (n-C14:1) + H+ + Tetradecenoate (n-C14:1) | periplasm | - | - | -
Phospholipase A1 (phosphatidylethanolamine, n-C18:1) (periplasm) | H2O + Phosphatidylethanolamine (dioctadec-11-enoyl, n-C18:1) → 2-Acyl-sn-glycero-3-phosphoethanolamine (n-C18:1) + H+ + Octadecenoate (n-C18:1) | periplasm | - | - | -
Phospholipase A1 (phosphatidylglycerol, n-C12:0) (periplasm) | H2O + Phosphatidylglycerol (didodecanoyl, n-C12:0) → 2-Acyl-sn-glycero-3-phosphoglycerol (n-C12:0) + Dodecanoate (n-C12:0) + H+ | periplasm | - | - | -
Phospholipase A1 (phosphatidylglycerol, n-C14:0) (periplasm) | H2O + Phosphatidylglycerol (ditetradecanoyl, n-C14:0) → 2-Acyl-sn-glycero-3-phosphoglycerol (n-C14:0) + H+ + Tetradecanoate (n-C14:0) | periplasm | - | - | -
Phospholipase A1 (phosphatidylglycerol, n-C16:1) (periplasm) | H2O + Phosphatidylglycerol (dihexadec-9-enoyl, n-C16:1) → 2-Acyl-sn-glycero-3-phosphoglycerol (n-C16:1) + H+ + Hexadecenoate (n-C16:1) | periplasm | - | - | -
Phospholipase A1 (phosphatidylglycerol, n-C18:0) (periplasm) | H2O + Phosphatidylglycerol (dioctadecanoyl, n-C18:0) → 2-Acyl-sn-glycero-3-phosphoglycerol (n-C18:0) + H+ + Octadecanoate (n-C18:0) | periplasm | - | - | -
Phospholipase A1 (phosphatidylglycerol, n-C18:1) (periplasm) | H2O + Phosphatidylglycerol (dioctadec-11-enoyl, n-C18:1) → 2-Acyl-sn-glycero-3-phosphoglycerol (n-C18:1) + H+ + Octadecenoate (n-C18:1) | periplasm | - | - | -
Phospholipase A2 (phosphatidylethanolamine, n-C18:0) (periplasm) | H2O + Phosphatidylethanolamine (dioctadecanoyl, n-C18:0) → 1-Acyl-sn-glycero-3-phosphoethanolamine (n-C18:0) + H+ + Octadecanoate (n-C18:0) | periplasm | - | - | -
Lysophospholipase L1 (2-acylglycerophosphoethanolamine, n-C18:0) (periplasm) | 1-Acyl-sn-glycero-3-phosphoethanolamine (n-C18:0) + H2O → Sn-Glycero-3-phosphoethanolamine + H+ + Octadecanoate (n-C18:0) | periplasm | - | - | -
Sulfite reductase | 5 H+ + 3 NADH + Sulfite → 3 H2O + Hydrogen sulfide + 3 NAD+ | cytosol | - | - | -

Genes: EEB24548_1, EEB24122_1, EEB24454_1, EEB26839_1, EEB27017_1, EEB22641_1, EEB22853_1, EEB25467_1, EEB24360_1, EEB24361_1

Subsystem: Glycerophospholipid metabolism